One subsystem of PlantCoreMetabolism v2.0.0 (corihart/Thesis_code), a genome-scale metabolic model of an organism or community that the file does not name: 4 reactions.

1. FORMATETHFLIG-RXN:Formate--tetrahydrofolate ligase, EC 6.3.4.3
   0.1 aATP [plastid] + Tetrahydrofolate [plastid] + 0.9 ATP [plastid] + Formate [plastid] + 0.4 H+ [plastid] -> 10-FORMYL-THF [plastid] + 0.2 aADP [plastid] + 0.7 Pi [cytoplasm] + 0.3 aPi [cytoplasm] + 0.8 ADP [plastid]

2. GLYOHMETRANS-RXN:NIL, EC 2.1.2.1
   L-Serine + Tetrahydrofolate <-> Glycine + H2O + METHYLENE-THF  (cytoplasm)

3. GLYOHMETRANS-RXN:NIL, EC 2.1.2.1
   L-Serine + Tetrahydrofolate <-> H2O + METHYLENE-THF + Glycine  (mitochondrion)

4. GLYOHMETRANS-RXN:NIL, EC 2.1.2.1
   Tetrahydrofolate + L-Serine <-> Glycine + H2O + METHYLENE-THF  (plastid)

Subsystem: folatepolyglutamylationI